Organism: Saccharomyces cerevisiae
Category: Metabolite Pathway / Metabolic

## Steps
1. Hydrogen Ion + Glycerone phosphate + NADPH => NADP + Glycerol 3-phosphate
2. (2E)-Hexadecenoyl-CoA + Glycerol 3-phosphate => Coenzyme A + 1-palmitoylglycerol 3-phosphate; catalysed by Glycerol-3-phosphate O-acyltransferase (GPT2, SCT1)
3. Palmityl-CoA + 1-palmitoylglycerol 3-phosphate => Coenzyme A + PA(12:0/15:1(9Z)); catalysed by oleoyl-CoA: lysophosphatidate acyltransferase (LOA1, ALE1, TGL4, SLC1, TGL5)
4. Transport: PA(12:0/15:1(9Z)) [Mitochondrial Outer Membrane] => PA(12:0/15:1(9Z)) [Inner Membrane]; transporter: Ups1/Mdm35p heterodimer (UPS1, MDM35)
5. Transport: PA(12:0/15:1(9Z)) [Endoplasmic Reticulum] => PA(12:0/15:1(9Z)) [Mitochondrial Outer Membrane]; transporter: ERMES COMPLEX (MMM1, MDM12, MDM10, MDM34)
6. Cytidine triphosphate + Hydrogen Ion + PA(12:0/15:1(9Z)) => CDP-DG(12:0/15:1(9Z)) + Pyrophosphate; catalysed by Phosphatidate cytidylyltransferase (CDS1, TAM41); EC 2.7.7.41
7. CDP-DG(12:0/15:1(9Z)) + Glycerol 3-phosphate => Cytidine monophosphate + PGP(16:0/16:0) + Hydrogen Ion; catalysed by CDP-diacylglycerol--glycerol-3-phosphate 3-phosphatidyltransferase (PGS1); EC 2.7.8.5
8. Water + PGP(16:0/16:0) => PG(16:0/16:0) + Phosphate; catalysed by Phosphatidylglycerophosphatase GEP4, mitochondrial (GEP4); EC 3.1.3.27
9. PG(16:0/16:0) + CDP-DG(15:1(11Z)/24:0) => Cytidine monophosphate + CL(12:0/15:1(9Z)/15:1(11Z)/24:0) + Hydrogen Ion; catalysed by Cardiolipin synthase (CMP-forming) (CRD1); EC 2.7.8.41
10. CL(12:0/15:1(9Z)/15:1(11Z)/24:0) => CL(12:0/15:1(9Z)/15:1(11Z)/24:0) (the change is not specified)
11. CL(12:0/15:1(9Z)/15:1(11Z)/24:0) => 1-MLCL(0:0/16:0/16:0/16:0); catalysed by lipase Cldp1 (CENPK1137D_3078)
12. 1-MLCL(0:0/16:0/16:0/16:0) => 2-MLCL(16:0/16:0/16:0/0:0)
13. 2-MLCL(16:0/16:0/16:0/0:0) => 2-MLCL(16:0/16:0/16:0/0:0) (the change is not specified)
14. 2-MLCL(16:0/16:0/16:0/0:0) => CL(12:0/15:1(9Z)/15:1(11Z)/24:0); catalysed by transacylase Taz1p (CENPK1137D_1833)

## Proteins
Glycerol-3-phosphate O-acyltransferase 2 (GPT2, P36148); Glycerol-3-phosphate O-acyltransferase 1 (SCT1, P32784); acyl-CoA:lyso-phospholipid acyltransferase (ALE1, Q08548); Probable 1-acyl-sn-glycerol-3-phosphate acyltransferase (SLC1, P33333); Lipase 4 (TGL4, P36165); Lysophosphatidic acid:oleoyl-CoA acyltransferase 1 (LOA1, Q06508); Lipase 5 (TGL5, Q12043); CDP-diacylglycerol--glycerol-3-phosphate 3-phosphatidyltransferase (PGS1, P25578); Phosphatidate cytidylyltransferase, mitochondrial (TAM41, P53230); Phosphatidylglycerophosphatase GEP4, mitochondrial (GEP4, P38812); Protein UPS1, mitochondrial (UPS1, Q05776); Mitochondrial distribution and morphology protein 34 (MDM34, P53083); Phosphatidate cytidylyltransferase (CDS1, P38221); Mitochondrial distribution and morphology protein 35 (MDM35, O60200); Maintenance of mitochondrial morphology protein 1 (MMM1, P41800); Mitochondrial distribution and morphology protein 10 (MDM10, P18409); Mitochondrial distribution and morphology protein 12 (MDM12, Q92328); Cardiolipin synthase (CMP-forming) (CRD1, Q07560); lipase Cldp1 (CENPK1137D_3078, N1P9W4); transacylase Taz1p (CENPK1137D_1833, N1NWI7)

## Metabolites
(2E)-Hexadecenoyl-CoA; 1-MLCL(0:0/16:0/16:0/16:0); 1-palmitoylglycerol 3-phosphate; 2-MLCL(16:0/16:0/16:0/0:0); CDP-DG(12:0/15:1(9Z)); CDP-DG(15:1(11Z)/24:0); CL(12:0/15:1(9Z)/15:1(11Z)/24:0); Coenzyme A; Cytidine monophosphate; Cytidine triphosphate; Glycerol 3-phosphate; Glycerone phosphate; Hydrogen Ion; NADP; NADPH; PA(12:0/15:1(9Z)); PG(16:0/16:0); PGP(16:0/16:0); Palmityl-CoA; Phosphate; Pyrophosphate; Water

## Description
The biosynthesis of cardiolipin (CL) begins in the endoplasmic reticulum. Glycerone phosphate interacts with an NADPH resulting in the release of NADP and glycerol 3-phosphate. Glycerol 3-phosphate reacts with glycerol-3-phosphate O-acyltransferase resulting in the release of 1-acyl-sn-glycerol 3-phosphate (lysophosphatidic acid or LysoPA). The resulting compound reacts with an acyl-CoA via lysophosphatidate acyltransferase, resulting in the release of a phosphatidic acid (PA or 1,2-diacyl-sn-glycerol 3-phosphate). Phosphatidic acid is transported to the mitochondrial outer membrane. Once in, it gets transported into the mitochondrial inner membrane. The phosphatidic acid reacts with cytidine triphosphate through a phosphatidate cytidyltransferase resulting in the release of a CDP-diacylglycerol (CDP-DG). The resulting compound reacts with a glycerol 3-phosphate through a CDP-diacylglycerol-glycerol-3-phosphate 3-phosphatidyltransferase resulting in the release of cytidine monophosphate and phosphatidylglycerophosphate (PGP). PGP reacts with phosphatidylglycerophosphatase GEP4 resulting in the release of phosphatidylglycerol (PG). PG reacts with a CDP-DG through a cardiolipin synthase resulting in the release of CL and cytidine monophosphate. Cardiolipin remodelling begins with the removal of an acyl chain to form 1-monolysocardiolipin (1-MLCL) via the lipase Cld1p. This is followed by the enzyme Taz1p transferring an acyl chain from a phospholipid (e.g. phosphatidylcholine) to reform cardiolipin.

## References
PMID 8196651, PMID 7961476, PMID 15210723, PMID 7476212, PMID 8789261, PMID 9169874, PMID 11544256, PMID 8196765, PMID 24374639, PMID 7608137, PMID 1332308, PMID 8972579, PMID 8203164

Pathway: Cardiolipin Biosynthesis CL(12:0/15:1(9Z)/15:1(11Z)/24:0) (SMP0006253, PW007051)